One subsystem of CFT073 (PaulineGHG/aucomana), a genome-scale metabolic model of an organism or community that the file does not name: 4 reactions and 3 genes.

- H+ + adenosyl-cobinamide phosphate + GTP → adenosylcobinamide-GDP + diphosphate in the cytosol. Adenosyl cobinamide phosphate guanyltransferase, encoded by c2479.
- a [reduced flavoprotein] + 2 [corrinoid adenosyltranferase]-cob(II)inamide → an [oxidized flavoprotein] + 2 H+ + 2 [corrinoid adenosyltranferase]-cob(I)inamide in the cytosol. RXN-19338, no gene assigned.
- 2 ATP + 2 [corrinoid adenosyltranferase]-cob(I)inamide → 2 adenosylcobinamide + 2 triphosphate + 2 a in the cytosol. Ethanolamine utilization cobalamin adenosyltransferase, encoded by (c2984) or (c1735).
- cob(II)inamide + a → [corrinoid adenosyltranferase]-cob(II)inamide in the cytosol. Ethanolamine utilization cobalamin adenosyltransferase, encoded by (c2984) or (c1735).

Subsystem: adenosylcobinamideGDP salvage from cobinamide II